Reactions with no subsystem in Mycobacterium sp. (strain JLS) (part 1 of 9)
Subsystem of Path2Models BMID000000141250, a genome-scale metabolic model of Mycobacterium sp. (strain JLS). It holds 1039 reactions and 897 genes.

reaction | equation | compartment | EC | gene rule | PMID
MNXR48459_i: 3-methyl-2-oxobutanoate:[dihydrolipoyllysine-residue (2-methylpropanoyl)transferase] lipoyllysine 2-oxidoreductase (decarboxylating, acceptor-2-methylpropanoylating) | H(+) + 3-methyl-2-oxobutanoate + Enzyme N6-(lipoyl)lysine <=> CO(2) + [Dihydrolipoyllysine-residue (2-methylpropanoyl)transferase] S-(2-methylpropanoyl)dihydrolipoyllysine | intracellular | 1.2.4.4 | Mjls_1956 | -
MNXR48658_i: (S)-3-Methyl-2-oxopentanoate:[dihydrolipoyllysine-residue (2-methylpropanoyl)transferase] lipoyllysine 2-oxidoreductase (decarboxylating, acceptor-2-methylpropanoylating) | H(+) + (S)-3-methyl-2-oxovalerate + Enzyme N6-(lipoyl)lysine <=> CO(2) + [Dihydrolipoyllysine-residue (2-methylpropanoyl)transferase] S-(2-methylbutanoyl)dihydrolipoyllysine | intracellular | 1.2.4.4 | Mjls_1956 | -
MNXR48460_i: 4-methyl-2-oxopentanoate:[dihydrolipoyllysine-residue (2-methylpropanoyl)transferase] lipoyllysine 2-oxidoreductase (decarboxylating, acceptor-2-methylpropanoylating) | H(+) + 4-methyl-2-oxopentanoate + Enzyme N6-(lipoyl)lysine <=> CO(2) + [Dihydrolipoyllysine-residue (2-methylpropanoyl)transferase] S-(3-methylbutanoyl)dihydrolipoyllysine | intracellular | 1.2.4.4 | Mjls_1956 | -
MNXR4132_i: pyruvate:NAD+ 2-oxidoreductase (CoA-acetylating) | CoA + pyruvate + NAD(+) <=> NADH(2-) + CO(2) + acetyl-CoA(4-) | intracellular | 1.2.1.-, 1.2.1.51, 1.2.4.1, 1.8.1.4, 2.3.1.12 | Mjls_0624 or Mjls_1119 or Mjls_1120 or Mjls_1121 or Mjls_1276 or Mjls_3373 or Mjls_3629 or Mjls_3630 or Mjls_3631 or MetaCyc_GHV3_3396_MONOMER | -
MNXR48676_i: Acetyl-CoA:carbon-dioxide ligase (ADP-forming) | acetyl-CoA(4-) + Carboxybiotin-carboxyl-carrier protein <=> malonyl-CoA(5-) + Holo-[carboxylase] | intracellular | 6.4.1.2 | Mjls_4813 or Mjls_1325 or Mjls_3635 | -
MNXR48675_i: biotin-carboxyl-carrier-protein:carbon-dioxide ligase (ADP-forming) | ATP + bicarbonate + Holo-[carboxylase] <=> Carboxybiotin-carboxyl-carrier protein + ADP + phosphate | intracellular | 6.3.4.14 | Mjls_1325 or Mjls_3635 or Mjls_4813 | -
R10219_i: Tetrahydrosarcinapterin + Acetyl-CoA <=> 5-Methyl-H4SPT + CoA + CO | 5,6,7,8-tetrahydrosarcinapterin + acetyl-CoA(4-) <=> 5-methyltetrahydrosarcinapterin(4-) + CoA + carbon monoxide(1+) | intracellular | 2.3.1.- | Mjls_0478 or Mjls_0479 or Mjls_0480 or Mjls_4985 | -
MNXR61944_i | H(+) + NADH(2-) + acetyl-CoA(4-) + NADPH + malonyl-CoA <=> CoA + CO(2) + acyl-CoA + NADP(+) + NAD(+) | intracellular | 2.3.1.86 | MetaCyc_GHV3_3691_MONOMER or MetaCyc_GHV3_108_MONOMER or MetaCyc_GHV3_169_MONOMER or MetaCyc_GHV3_240_MONOMER or MetaCyc_GHV3_303_MONOMER or MetaCyc_GHV3_353_MONOMER or MetaCyc_GHV3_737_MONOMER or MetaCyc_GHV3_1509_MONOMER or MetaCyc_GHV3_1710_MONOMER or MetaCyc_GHV3_1765_MONOMER or MetaCyc_GHV3_1776_MONOMER or MetaCyc_GHV3_2397_MONOMER or MetaCyc_GHV3_2651_MONOMER or MetaCyc_GHV3_2880_MONOMER or MetaCyc_GHV3_2934_MONOMER or MetaCyc_GHV3_2994_MONOMER or MetaCyc_GHV3_3143_MONOMER or MetaCyc_GHV3_3219_MONOMER or MetaCyc_GHV3_3698_MONOMER or MetaCyc_GHV3_3800_MONOMER or MetaCyc_GHV3_3886_MONOMER or MetaCyc_GHV3_3911_MONOMER or MetaCyc_GHV3_4162_MONOMER or MetaCyc_GHV3_4196_MONOMER or MetaCyc_GHV3_4272_MONOMER or MetaCyc_GHV3_4285_MONOMER or MetaCyc_GHV3_4677_MONOMER or MetaCyc_GHV3_4857_MONOMER or MetaCyc_GHV3_5051_MONOMER or MetaCyc_GHV3_5053_MONOMER or MetaCyc_GHV3_5076_MONOMER or MetaCyc_GHV3_5123_MONOMER or MetaCyc_GHV3_5444_MONOMER or MetaCyc_GHV3_5670_MONOMER or MetaCyc_GHV3_5764_MONOMER | -
MNXR10704_i: Acyl-CoA hydrolase | H2O + acyl-CoA <=> H(+) + CoA + fatty acid anion | intracellular | 3.1.2.18, 3.1.2.19, 3.1.2.20 | MetaCyc_GHV3_1969_MONOMER or MetaCyc_GHV3_3026_MONOMER or MetaCyc_GHV3_3076_MONOMER or MetaCyc_GHV3_5263_MONOMER | -
MNXR61872_i | H2O + an N-acylated aliphatic-L-amino acid <=> fatty acid anion + an aliphatic L-amino acid | intracellular | 3.5.1.14 | MetaCyc_GHV3_1279_MONOMER | -
MNXR59385_i: 1,2-Diacyl-sn-glycerol acylhydrolase | H2O + 1,2-diacyl-sn-glycerol <=> H(+) + 2-acylglycerol + fatty acid anion | intracellular | 3.1.1.-, 3.1.1.3 | - | -
MNXR63184_i | 2-acylglycerol <=> a monoacylglycerol | intracellular | - | - | -
MNXR35946_i: Monocarboxylic acid amide amidohydrolase | H2O + monocarboxylic acid amide <=> H(+) + NH4(+) + fatty acid anion | intracellular | 3.5.1.4 | MetaCyc_GHV3_5725_MONOMER or MetaCyc_GHV3_1831_MONOMER or MetaCyc_GHV3_1987_MONOMER or MetaCyc_GHV3_2749_MONOMER or MetaCyc_GHV3_3487_MONOMER or MetaCyc_GHV3_5583_MONOMER | -
MNXR63220_i | H2O + fatty aldehyde + NAD(+) <=> H(+) + NADH(2-) + fatty acid anion | intracellular | 1.2.1.3 | MetaCyc_GHV3_624_MONOMER or MetaCyc_GHV3_1618_MONOMER or MetaCyc_GHV3_2250_MONOMER | -
MNXR63417_i | H2O + acyl-[acyl-carrier protein] <=> fatty acid anion + holo-[acyl-carrier protein] | intracellular | 3.1.2.14 | MetaCyc_GHV3_632_MONOMER | -
MNXR7114_i: aldehyde:NADP+ oxidoreductase | H2O + aldehyde + NADP(+) <=> 2 H(+) + NADPH + fatty acid anion | intracellular | 1.2.1.4, 1.2.1.5 | MetaCyc_GHV3_83_MONOMER or MetaCyc_GHV3_189_MONOMER or MetaCyc_GHV3_210_MONOMER or MetaCyc_GHV3_608_MONOMER or MetaCyc_GHV3_1644_MONOMER or MetaCyc_GHV3_1772_MONOMER or MetaCyc_GHV3_1774_MONOMER or MetaCyc_GHV3_2000_MONOMER or MetaCyc_GHV3_2594_MONOMER or MetaCyc_GHV3_3719_MONOMER or MetaCyc_GHV3_3761_MONOMER or MetaCyc_GHV3_4179_MONOMER or MetaCyc_GHV3_4241_MONOMER or MetaCyc_GHV3_4246_MONOMER or MetaCyc_GHV3_4815_MONOMER or MetaCyc_GHV3_5004_MONOMER or MetaCyc_GHV3_5213_MONOMER | -
MNXR59497_i: Alkanal,reduced-FMN:oxygen oxidoreductase (1-hydroxylating, luminescing) | 2 H(+) + H2O + hnu + flavin mononucleotide + fatty acid anion <=> FMNH2 + aldehyde + dioxygen | intracellular | 1.14.14.3 | MetaCyc_GHV3_285_MONOMER or MetaCyc_GHV3_321_MONOMER or MetaCyc_GHV3_442_MONOMER or MetaCyc_GHV3_526_MONOMER or MetaCyc_GHV3_887_MONOMER or MetaCyc_GHV3_1076_MONOMER or MetaCyc_GHV3_1170_MONOMER or MetaCyc_GHV3_1887_MONOMER or MetaCyc_GHV3_2025_MONOMER or MetaCyc_GHV3_2026_MONOMER or MetaCyc_GHV3_2581_MONOMER or MetaCyc_GHV3_2841_MONOMER or MetaCyc_GHV3_2920_MONOMER or MetaCyc_GHV3_3773_MONOMER or MetaCyc_GHV3_3817_MONOMER or MetaCyc_GHV3_3840_MONOMER or MetaCyc_GHV3_3957_MONOMER or MetaCyc_GHV3_4005_MONOMER or MetaCyc_GHV3_4062_MONOMER or MetaCyc_GHV3_4082_MONOMER or MetaCyc_GHV3_4113_MONOMER or MetaCyc_GHV3_4624_MONOMER or MetaCyc_GHV3_4742_MONOMER or MetaCyc_GHV3_4793_MONOMER or MetaCyc_GHV3_4911_MONOMER or MetaCyc_GHV3_5059_MONOMER or MetaCyc_GHV3_5063_MONOMER or MetaCyc_GHV3_5202_MONOMER or MetaCyc_GHV3_5269_MONOMER or MetaCyc_GHV3_5363_MONOMER or MetaCyc_GHV3_5494_MONOMER or MetaCyc_GHV3_5563_MONOMER | -
MNXR37387_i | a primary alcohol + 2 an oxidized cytochrome c550 <=> aldehyde + 2 a reduced cytochrome c550 | intracellular | 1.1.2.8 | MetaCyc_GHV3_85_MONOMER or MetaCyc_GHV3_104_MONOMER or MetaCyc_GHV3_130_MONOMER or MetaCyc_GHV3_302_MONOMER or MetaCyc_GHV3_495_MONOMER or MetaCyc_GHV3_752_MONOMER or MetaCyc_GHV3_1107_MONOMER or MetaCyc_GHV3_1131_MONOMER or MetaCyc_GHV3_1189_MONOMER or MetaCyc_GHV3_1329_MONOMER or MetaCyc_GHV3_1530_MONOMER or MetaCyc_GHV3_1574_MONOMER or MetaCyc_GHV3_1627_MONOMER or MetaCyc_GHV3_1649_MONOMER or MetaCyc_GHV3_1698_MONOMER or MetaCyc_GHV3_1826_MONOMER or MetaCyc_GHV3_2015_MONOMER or MetaCyc_GHV3_2246_MONOMER or MetaCyc_GHV3_2340_MONOMER or MetaCyc_GHV3_2406_MONOMER or MetaCyc_GHV3_2479_MONOMER or MetaCyc_GHV3_2607_MONOMER or MetaCyc_GHV3_2718_MONOMER or MetaCyc_GHV3_2825_MONOMER or MetaCyc_GHV3_2827_MONOMER or MetaCyc_GHV3_3215_MONOMER or MetaCyc_GHV3_3257_MONOMER or MetaCyc_GHV3_3414_MONOMER or MetaCyc_GHV3_3439_MONOMER or MetaCyc_GHV3_3779_MONOMER or MetaCyc_GHV3_3953_MONOMER or MetaCyc_GHV3_4076_MONOMER or MetaCyc_GHV3_5011_MONOMER or MetaCyc_GHV3_5078_MONOMER or MetaCyc_GHV3_5118_MONOMER or MetaCyc_GHV3_5203_MONOMER or MetaCyc_GHV3_5421_MONOMER or MetaCyc_GHV3_5540_MONOMER or MetaCyc_GHV3_5763_MONOMER | -
MNXR37389_i: alcohol:azurin oxidoreductase | a primary alcohol + an oxidized azurin <=> aldehyde + a reduced azurin | intracellular | 1.1.9.1 | MetaCyc_GHV3_85_MONOMER or MetaCyc_GHV3_104_MONOMER or MetaCyc_GHV3_130_MONOMER or MetaCyc_GHV3_302_MONOMER or MetaCyc_GHV3_495_MONOMER or MetaCyc_GHV3_752_MONOMER or MetaCyc_GHV3_1107_MONOMER or MetaCyc_GHV3_1131_MONOMER or MetaCyc_GHV3_1189_MONOMER or MetaCyc_GHV3_1329_MONOMER or MetaCyc_GHV3_1530_MONOMER or MetaCyc_GHV3_1574_MONOMER or MetaCyc_GHV3_1627_MONOMER or MetaCyc_GHV3_1649_MONOMER or MetaCyc_GHV3_1698_MONOMER or MetaCyc_GHV3_1826_MONOMER or MetaCyc_GHV3_2015_MONOMER or MetaCyc_GHV3_2246_MONOMER or MetaCyc_GHV3_2340_MONOMER or MetaCyc_GHV3_2406_MONOMER or MetaCyc_GHV3_2479_MONOMER or MetaCyc_GHV3_2607_MONOMER or MetaCyc_GHV3_2718_MONOMER or MetaCyc_GHV3_2825_MONOMER or MetaCyc_GHV3_2827_MONOMER or MetaCyc_GHV3_3215_MONOMER or MetaCyc_GHV3_3257_MONOMER or MetaCyc_GHV3_3414_MONOMER or MetaCyc_GHV3_3439_MONOMER or MetaCyc_GHV3_3779_MONOMER or MetaCyc_GHV3_3953_MONOMER or MetaCyc_GHV3_4076_MONOMER or MetaCyc_GHV3_5011_MONOMER or MetaCyc_GHV3_5078_MONOMER or MetaCyc_GHV3_5118_MONOMER or MetaCyc_GHV3_5203_MONOMER or MetaCyc_GHV3_5421_MONOMER or MetaCyc_GHV3_5540_MONOMER or MetaCyc_GHV3_5763_MONOMER | -
MNXR37386_i | 2 an oxidized cytochrome cL + a primary alcohol <=> 2 a reduced cytochrome cL + aldehyde | intracellular | 1.1.2.7 | MetaCyc_GHV3_85_MONOMER or MetaCyc_GHV3_104_MONOMER or MetaCyc_GHV3_130_MONOMER or MetaCyc_GHV3_302_MONOMER or MetaCyc_GHV3_495_MONOMER or MetaCyc_GHV3_752_MONOMER or MetaCyc_GHV3_1107_MONOMER or MetaCyc_GHV3_1131_MONOMER or MetaCyc_GHV3_1189_MONOMER or MetaCyc_GHV3_1329_MONOMER or MetaCyc_GHV3_1530_MONOMER or MetaCyc_GHV3_1574_MONOMER or MetaCyc_GHV3_1627_MONOMER or MetaCyc_GHV3_1649_MONOMER or MetaCyc_GHV3_1698_MONOMER or MetaCyc_GHV3_1826_MONOMER or MetaCyc_GHV3_2015_MONOMER or MetaCyc_GHV3_2246_MONOMER or MetaCyc_GHV3_2340_MONOMER or MetaCyc_GHV3_2406_MONOMER or MetaCyc_GHV3_2479_MONOMER or MetaCyc_GHV3_2607_MONOMER or MetaCyc_GHV3_2718_MONOMER or MetaCyc_GHV3_2825_MONOMER or MetaCyc_GHV3_2827_MONOMER or MetaCyc_GHV3_3215_MONOMER or MetaCyc_GHV3_3257_MONOMER or MetaCyc_GHV3_3414_MONOMER or MetaCyc_GHV3_3439_MONOMER or MetaCyc_GHV3_3779_MONOMER or MetaCyc_GHV3_3953_MONOMER or MetaCyc_GHV3_4076_MONOMER or MetaCyc_GHV3_5011_MONOMER or MetaCyc_GHV3_5078_MONOMER or MetaCyc_GHV3_5118_MONOMER or MetaCyc_GHV3_5203_MONOMER or MetaCyc_GHV3_5421_MONOMER or MetaCyc_GHV3_5540_MONOMER or MetaCyc_GHV3_5763_MONOMER | -
MNXR14636_i: primary_alcohol:NADP+ oxidoreductase | H(+) + aldehyde + NADPH <=> NADP(+) + a primary alcohol | intracellular | 1.1.1.2, 1.1.1.71 | MetaCyc_GHV3_85_MONOMER or MetaCyc_GHV3_104_MONOMER or MetaCyc_GHV3_130_MONOMER or MetaCyc_GHV3_302_MONOMER or MetaCyc_GHV3_495_MONOMER or MetaCyc_GHV3_752_MONOMER or MetaCyc_GHV3_1107_MONOMER or MetaCyc_GHV3_1131_MONOMER or MetaCyc_GHV3_1189_MONOMER or MetaCyc_GHV3_1329_MONOMER or MetaCyc_GHV3_1530_MONOMER or MetaCyc_GHV3_1574_MONOMER or MetaCyc_GHV3_1627_MONOMER or MetaCyc_GHV3_1649_MONOMER or MetaCyc_GHV3_1698_MONOMER or MetaCyc_GHV3_1826_MONOMER or MetaCyc_GHV3_2015_MONOMER or MetaCyc_GHV3_2246_MONOMER or MetaCyc_GHV3_2340_MONOMER or MetaCyc_GHV3_2406_MONOMER or MetaCyc_GHV3_2479_MONOMER or MetaCyc_GHV3_2607_MONOMER or MetaCyc_GHV3_2718_MONOMER or MetaCyc_GHV3_2825_MONOMER or MetaCyc_GHV3_2827_MONOMER or MetaCyc_GHV3_3215_MONOMER or MetaCyc_GHV3_3257_MONOMER or MetaCyc_GHV3_3414_MONOMER or MetaCyc_GHV3_3439_MONOMER or MetaCyc_GHV3_3779_MONOMER or MetaCyc_GHV3_3953_MONOMER or MetaCyc_GHV3_4076_MONOMER or MetaCyc_GHV3_5011_MONOMER or MetaCyc_GHV3_5078_MONOMER or MetaCyc_GHV3_5118_MONOMER or MetaCyc_GHV3_5203_MONOMER or MetaCyc_GHV3_5421_MONOMER or MetaCyc_GHV3_5540_MONOMER or MetaCyc_GHV3_5763_MONOMER | -
MNXR56440_i: phosphate-monoester phosphohydrolase | a primary alcohol + phosphate <=> phosphate monoester (0) + H2O | intracellular | 3.1.3.1, 3.1.3.2 | MetaCyc_GHV3_1428_MONOMER or MetaCyc_GHV3_3375_MONOMER or MetaCyc_GHV3_4380_MONOMER | -
MNXR59196_i: Glycerophosphodiester glycerophosphohydrolase | H2O + glycerol 1-phosphodiester <=> H(+) + sn-glycerol 3-phosphate(2-) + a primary alcohol | intracellular | 3.1.4.46 | MetaCyc_GHV3_5472_MONOMER | -
MNXR37148_i | halide + a primary alcohol <=> 1-haloalkanes + H2O | intracellular | 3.8.1.5 | MetaCyc_GHV3_5378_MONOMER | -
MNXR59606_i: alkane,reduced-flavoprotein:oxygen oxidoreductase (RH-hydroxylating) | H2O + an oxidized flavoprotein + a primary alcohol <=> a reduced flavoprotein + A + dioxygen | intracellular | 1.14.14.1 | MetaCyc_GHV3_324_MONOMER or MetaCyc_GHV3_424_MONOMER or MetaCyc_GHV3_512_MONOMER or MetaCyc_GHV3_611_MONOMER or MetaCyc_GHV3_614_MONOMER or MetaCyc_GHV3_786_MONOMER or MetaCyc_GHV3_1044_MONOMER or MetaCyc_GHV3_1045_MONOMER or MetaCyc_GHV3_1490_MONOMER or MetaCyc_GHV3_1703_MONOMER or MetaCyc_GHV3_1773_MONOMER or MetaCyc_GHV3_1775_MONOMER or MetaCyc_GHV3_1786_MONOMER or MetaCyc_GHV3_2006_MONOMER or MetaCyc_GHV3_2014_MONOMER or MetaCyc_GHV3_2583_MONOMER or MetaCyc_GHV3_2596_MONOMER or MetaCyc_GHV3_2605_MONOMER or MetaCyc_GHV3_2767_MONOMER or MetaCyc_GHV3_2786_MONOMER or MetaCyc_GHV3_3221_MONOMER or MetaCyc_GHV3_3250_MONOMER or MetaCyc_GHV3_3273_MONOMER or MetaCyc_GHV3_3456_MONOMER or MetaCyc_GHV3_3706_MONOMER or MetaCyc_GHV3_3723_MONOMER or MetaCyc_GHV3_3739_MONOMER or MetaCyc_GHV3_3741_MONOMER or MetaCyc_GHV3_3749_MONOMER or MetaCyc_GHV3_3763_MONOMER or MetaCyc_GHV3_3809_MONOMER or MetaCyc_GHV3_3850_MONOMER or MetaCyc_GHV3_4011_MONOMER or MetaCyc_GHV3_4063_MONOMER or MetaCyc_GHV3_4068_MONOMER or MetaCyc_GHV3_4078_MONOMER or MetaCyc_GHV3_4087_MONOMER or MetaCyc_GHV3_4166_MONOMER or MetaCyc_GHV3_4195_MONOMER or MetaCyc_GHV3_4211_MONOMER or MetaCyc_GHV3_4463_MONOMER or MetaCyc_GHV3_4626_MONOMER or MetaCyc_GHV3_4842_MONOMER or MetaCyc_GHV3_4991_MONOMER or MetaCyc_GHV3_4998_MONOMER or MetaCyc_GHV3_5006_MONOMER or MetaCyc_GHV3_5008_MONOMER or MetaCyc_GHV3_5057_MONOMER or MetaCyc_GHV3_5079_MONOMER or MetaCyc_GHV3_5106_MONOMER or MetaCyc_GHV3_5261_MONOMER or MetaCyc_GHV3_5358_MONOMER or MetaCyc_GHV3_5365_MONOMER or MetaCyc_GHV3_5376_MONOMER or MetaCyc_GHV3_5524_MONOMER or MetaCyc_GHV3_5587_MONOMER | -
MNXR61712_i | an N-acetyl-β-D-hexosaminide + H2O <=> an N-acetyl-β-D-hexosamine + A | intracellular | 3.2.1.52 | MetaCyc_GHV3_222_MONOMER | -
MNXR63996_i | 2 H(+) + NADH(2-) + actinorhodin intermediate + dioxygen + flavin mononucleotide <=> actinorhodin + FMNH2 + NAD(+) | intracellular | - | - | -
MNXR23444_i | H(+) + NADH(2-) + FMNH2 + dioxygen <=> 5,6-dimethylbenzimidazole + D-erythrose 4-phosphate(2-) + unknown + NAD(+) | intracellular | 1.14.99.40 | MetaCyc_GHV3_5150_MONOMER | -
MNXR15207_i: 2-Propyn-1-al:NAD+ oxidoreductase | H2O + prop-2-ynal + NAD(+) <=> 2 H(+) + NADH(2-) + propynoate | intracellular | 1.2.1.3 | Mjls_0080 or Mjls_0620 or Mjls_1297 or Mjls_4776 or Mjls_4961 | -
MNXR595_i: 2-Oxoglutarate dehydrogenase complex | CoA + 2-oxoglutarate + NAD(+) <=> NADH(2-) + CO(2) + succinyl-CoA(5-) | intracellular | 1.2.1.52, 1.2.4.2, 1.8.1.4, 2.3.1.61 | Mjls_0624 or Mjls_1276 or Mjls_3324 or Mjls_3571 or Mjls_3572 | -
MNXR48458_i: 2-oxoglutarate:[dihydrolipoyllysine-residue succinyltransferase]-lipoyllysine 2-oxidoreductase (decarboxylating, acceptor-succinylating) | 2 H(+) + 2-oxoglutarate + Enzyme N6-(lipoyl)lysine <=> CO(2) + [Dihydrolipoyllysine-residue succinyltransferase] S-succinyldihydrolipoyllysine | intracellular | 1.2.4.2 | Mjls_0624 or Mjls_1276 or Mjls_3324 or Mjls_3571 or Mjls_3572 | -
MNXR55423_i: R09094 | H(+) + formate <=> CO(2) + H2 | intracellular | - | Mjls_1990 or Mjls_2751 or Mjls_3956 or Mjls_5599 or Mjls_5600 or Mjls_5601 | -
MNXR5662_i: RXN-13158.c | NAD(+) + (2R,3S)-3-isopropylmalate(2-) <=> NADH(2-) + CO(2) + 4-methyl-2-oxopentanoate | intracellular | 1.1.1.85 | Mjls_1891 or Mjls_2611 or MetaCyc_GHV3_1900_MONOMER or MetaCyc_GHV3_2625_MONOMER | -
MNXR61998_i | H(+) + 4-methyl-2-oxopentanoate + an [apo BCAA dehydrogenase E2 protein] N6-lipoyl-L-lysine <=> a [apo BCAA dehydrogenase E2 protein] N6-S-[3-methylbutanoyl]dihydrolipoyl-L-lysine + CO(2) | intracellular | 1.2.4.4 | MetaCyc_GHV3_1967_MONOMER | -
MNXR37884_i | CO(2) + a 3-oxo-myristoyl-[acp] + holo-[acyl-carrier protein] <=> a dodecanoyl-[acp] + a malonyl-[acp] | intracellular | 2.3.1.41 | MetaCyc_GHV3_108_MONOMER or MetaCyc_GHV3_169_MONOMER or MetaCyc_GHV3_240_MONOMER or MetaCyc_GHV3_303_MONOMER or MetaCyc_GHV3_353_MONOMER or MetaCyc_GHV3_737_MONOMER or MetaCyc_GHV3_1509_MONOMER or MetaCyc_GHV3_1710_MONOMER or MetaCyc_GHV3_1765_MONOMER or MetaCyc_GHV3_1776_MONOMER or MetaCyc_GHV3_2397_MONOMER or MetaCyc_GHV3_2651_MONOMER or MetaCyc_GHV3_2880_MONOMER or MetaCyc_GHV3_2934_MONOMER or MetaCyc_GHV3_2994_MONOMER or MetaCyc_GHV3_3143_MONOMER or MetaCyc_GHV3_3219_MONOMER or MetaCyc_GHV3_3400_MONOMER or MetaCyc_GHV3_3448_MONOMER or MetaCyc_GHV3_3698_MONOMER or MetaCyc_GHV3_3800_MONOMER or MetaCyc_GHV3_3886_MONOMER or MetaCyc_GHV3_3911_MONOMER or MetaCyc_GHV3_4162_MONOMER or MetaCyc_GHV3_4196_MONOMER or MetaCyc_GHV3_4272_MONOMER or MetaCyc_GHV3_4285_MONOMER or MetaCyc_GHV3_4677_MONOMER or MetaCyc_GHV3_4857_MONOMER or MetaCyc_GHV3_5051_MONOMER or MetaCyc_GHV3_5053_MONOMER or MetaCyc_GHV3_5076_MONOMER or MetaCyc_GHV3_5123_MONOMER or MetaCyc_GHV3_5444_MONOMER or MetaCyc_GHV3_5670_MONOMER or MetaCyc_GHV3_5764_MONOMER | -
RXN3O-1803 | a palmitoyl-[acp] + a malonyl-[acp] <=> a 3-oxo-stearoyl-[acp] + CO(2) + holo-[acyl-carrier protein] | intracellular | - | MetaCyc_GHV3_108_MONOMER or MetaCyc_GHV3_169_MONOMER or MetaCyc_GHV3_240_MONOMER or MetaCyc_GHV3_303_MONOMER or MetaCyc_GHV3_353_MONOMER or MetaCyc_GHV3_737_MONOMER or MetaCyc_GHV3_1509_MONOMER or MetaCyc_GHV3_1710_MONOMER or MetaCyc_GHV3_1765_MONOMER or MetaCyc_GHV3_1776_MONOMER or MetaCyc_GHV3_2397_MONOMER or MetaCyc_GHV3_2651_MONOMER or MetaCyc_GHV3_2880_MONOMER or MetaCyc_GHV3_2934_MONOMER or MetaCyc_GHV3_2994_MONOMER or MetaCyc_GHV3_3143_MONOMER or MetaCyc_GHV3_3219_MONOMER or MetaCyc_GHV3_3400_MONOMER or MetaCyc_GHV3_3448_MONOMER or MetaCyc_GHV3_3698_MONOMER or MetaCyc_GHV3_3800_MONOMER or MetaCyc_GHV3_3886_MONOMER or MetaCyc_GHV3_3911_MONOMER or MetaCyc_GHV3_4162_MONOMER or MetaCyc_GHV3_4196_MONOMER or MetaCyc_GHV3_4272_MONOMER or MetaCyc_GHV3_4285_MONOMER or MetaCyc_GHV3_4677_MONOMER or MetaCyc_GHV3_4857_MONOMER or MetaCyc_GHV3_5051_MONOMER or MetaCyc_GHV3_5053_MONOMER or MetaCyc_GHV3_5076_MONOMER or MetaCyc_GHV3_5123_MONOMER or MetaCyc_GHV3_5444_MONOMER or MetaCyc_GHV3_5670_MONOMER or MetaCyc_GHV3_5764_MONOMER | -
MNXR23932_i | H(+) + a 3-oxo-stearoyl-[acp] + NADPH <=> a (R)-3-hydroxystearoyl-[acp] + NADP(+) | intracellular | 1.1.1.100 | MetaCyc_GHV3_108_MONOMER or MetaCyc_GHV3_169_MONOMER or MetaCyc_GHV3_233_MONOMER or MetaCyc_GHV3_240_MONOMER or MetaCyc_GHV3_303_MONOMER or MetaCyc_GHV3_353_MONOMER or MetaCyc_GHV3_737_MONOMER or MetaCyc_GHV3_1509_MONOMER or MetaCyc_GHV3_1710_MONOMER or MetaCyc_GHV3_1747_MONOMER or MetaCyc_GHV3_1765_MONOMER or MetaCyc_GHV3_1776_MONOMER or MetaCyc_GHV3_2397_MONOMER or MetaCyc_GHV3_2507_MONOMER or MetaCyc_GHV3_2651_MONOMER or MetaCyc_GHV3_2880_MONOMER or MetaCyc_GHV3_2934_MONOMER or MetaCyc_GHV3_2994_MONOMER or MetaCyc_GHV3_3143_MONOMER or MetaCyc_GHV3_3219_MONOMER or MetaCyc_GHV3_3698_MONOMER or MetaCyc_GHV3_3800_MONOMER or MetaCyc_GHV3_3886_MONOMER or MetaCyc_GHV3_3911_MONOMER or MetaCyc_GHV3_4162_MONOMER or MetaCyc_GHV3_4196_MONOMER or MetaCyc_GHV3_4272_MONOMER or MetaCyc_GHV3_4285_MONOMER or MetaCyc_GHV3_4677_MONOMER or MetaCyc_GHV3_4857_MONOMER or MetaCyc_GHV3_5047_MONOMER or MetaCyc_GHV3_5051_MONOMER or MetaCyc_GHV3_5053_MONOMER or MetaCyc_GHV3_5076_MONOMER or MetaCyc_GHV3_5123_MONOMER or MetaCyc_GHV3_5444_MONOMER or MetaCyc_GHV3_5670_MONOMER or MetaCyc_GHV3_5764_MONOMER | -
MNXR23933_i | a trans-octadec-2-enoyl-[acp] + H2O <=> a (R)-3-hydroxystearoyl-[acp] | intracellular | 4.2.1.59 | - | -
MNXR23861_i | H(+) + NADPH + an acetoacetyl-[acp] <=> NADP(+) + a (R)-3-hydroxybutanoyl-[acp] | intracellular | 1.1.1.100 | MetaCyc_GHV3_3691_MONOMER or MetaCyc_GHV3_108_MONOMER or MetaCyc_GHV3_169_MONOMER or MetaCyc_GHV3_233_MONOMER or MetaCyc_GHV3_240_MONOMER or MetaCyc_GHV3_303_MONOMER or MetaCyc_GHV3_353_MONOMER or MetaCyc_GHV3_737_MONOMER or MetaCyc_GHV3_1509_MONOMER or MetaCyc_GHV3_1710_MONOMER or MetaCyc_GHV3_1747_MONOMER or MetaCyc_GHV3_1765_MONOMER or MetaCyc_GHV3_1776_MONOMER or MetaCyc_GHV3_2397_MONOMER or MetaCyc_GHV3_2507_MONOMER or MetaCyc_GHV3_2651_MONOMER or MetaCyc_GHV3_2880_MONOMER or MetaCyc_GHV3_2934_MONOMER or MetaCyc_GHV3_2994_MONOMER or MetaCyc_GHV3_3143_MONOMER or MetaCyc_GHV3_3219_MONOMER or MetaCyc_GHV3_3698_MONOMER or MetaCyc_GHV3_3800_MONOMER or MetaCyc_GHV3_3886_MONOMER or MetaCyc_GHV3_3911_MONOMER or MetaCyc_GHV3_4162_MONOMER or MetaCyc_GHV3_4196_MONOMER or MetaCyc_GHV3_4272_MONOMER or MetaCyc_GHV3_4285_MONOMER or MetaCyc_GHV3_4677_MONOMER or MetaCyc_GHV3_4857_MONOMER or MetaCyc_GHV3_5047_MONOMER or MetaCyc_GHV3_5051_MONOMER or MetaCyc_GHV3_5053_MONOMER or MetaCyc_GHV3_5076_MONOMER or MetaCyc_GHV3_5123_MONOMER or MetaCyc_GHV3_5444_MONOMER or MetaCyc_GHV3_5670_MONOMER or MetaCyc_GHV3_5764_MONOMER | -
MNXR20006_i | H2O + a crotonyl-[acp] <=> a (R)-3-hydroxybutanoyl-[acp] | intracellular | 4.2.1.59 | MetaCyc_GHV3_108_MONOMER or MetaCyc_GHV3_169_MONOMER or MetaCyc_GHV3_240_MONOMER or MetaCyc_GHV3_303_MONOMER or MetaCyc_GHV3_353_MONOMER or MetaCyc_GHV3_737_MONOMER or MetaCyc_GHV3_1509_MONOMER or MetaCyc_GHV3_1710_MONOMER or MetaCyc_GHV3_1765_MONOMER or MetaCyc_GHV3_1776_MONOMER or MetaCyc_GHV3_2397_MONOMER or MetaCyc_GHV3_2651_MONOMER or MetaCyc_GHV3_2880_MONOMER or MetaCyc_GHV3_2934_MONOMER or MetaCyc_GHV3_2994_MONOMER or MetaCyc_GHV3_3143_MONOMER or MetaCyc_GHV3_3219_MONOMER or MetaCyc_GHV3_3698_MONOMER or MetaCyc_GHV3_3800_MONOMER or MetaCyc_GHV3_3886_MONOMER or MetaCyc_GHV3_3911_MONOMER or MetaCyc_GHV3_4162_MONOMER or MetaCyc_GHV3_4196_MONOMER or MetaCyc_GHV3_4272_MONOMER or MetaCyc_GHV3_4285_MONOMER or MetaCyc_GHV3_4677_MONOMER or MetaCyc_GHV3_4857_MONOMER or MetaCyc_GHV3_5051_MONOMER or MetaCyc_GHV3_5053_MONOMER or MetaCyc_GHV3_5076_MONOMER or MetaCyc_GHV3_5123_MONOMER or MetaCyc_GHV3_5444_MONOMER or MetaCyc_GHV3_5670_MONOMER or MetaCyc_GHV3_5764_MONOMER | -
RXN3O-5293 | a stearoyl-[acp] + NADP(+) <=> a trans-octadec-2-enoyl-[acp] + NADPH + H(+) | intracellular | - | MetaCyc_GHV3_108_MONOMER or MetaCyc_GHV3_169_MONOMER or MetaCyc_GHV3_240_MONOMER or MetaCyc_GHV3_303_MONOMER or MetaCyc_GHV3_353_MONOMER or MetaCyc_GHV3_737_MONOMER or MetaCyc_GHV3_1509_MONOMER or MetaCyc_GHV3_1710_MONOMER or MetaCyc_GHV3_1765_MONOMER or MetaCyc_GHV3_1776_MONOMER or MetaCyc_GHV3_2397_MONOMER or MetaCyc_GHV3_2651_MONOMER or MetaCyc_GHV3_2880_MONOMER or MetaCyc_GHV3_2934_MONOMER or MetaCyc_GHV3_2994_MONOMER or MetaCyc_GHV3_3143_MONOMER or MetaCyc_GHV3_3219_MONOMER or MetaCyc_GHV3_3698_MONOMER or MetaCyc_GHV3_3800_MONOMER or MetaCyc_GHV3_3886_MONOMER or MetaCyc_GHV3_3911_MONOMER or MetaCyc_GHV3_4162_MONOMER or MetaCyc_GHV3_4196_MONOMER or MetaCyc_GHV3_4272_MONOMER or MetaCyc_GHV3_4285_MONOMER or MetaCyc_GHV3_4677_MONOMER or MetaCyc_GHV3_4857_MONOMER or MetaCyc_GHV3_5051_MONOMER or MetaCyc_GHV3_5053_MONOMER or MetaCyc_GHV3_5076_MONOMER or MetaCyc_GHV3_5123_MONOMER or MetaCyc_GHV3_5444_MONOMER or MetaCyc_GHV3_5670_MONOMER or MetaCyc_GHV3_5764_MONOMER | -
MNXR23934_i | H(+) + NADH(2-) + a trans-octadec-2-enoyl-[acp] <=> a stearoyl-[acp] + NAD(+) | intracellular | 1.3.1.9 | - | -
MNXR63775_i | H2O + a stearoyl-[acp] <=> H(+) + stearate + holo-[acyl-carrier protein] | intracellular | 3.1.2.14 | - | -
MNXR37887_i | H2O + a palmitoyl-[acp] <=> H(+) + palmitate + holo-[acyl-carrier protein] | intracellular | 3.1.2.14 | - | -
MNXR37890_i | H(+) + cis-vaccenate + holo-[acyl-carrier protein] <=> a cis-vaccenoyl-[acp] + H2O | intracellular | 3.1.2.14 | - | -
MNXR23894_i | H(+) + a cis-vaccen-2-enoyl-[acp] + NADPH <=> a cis-vaccenoyl-[acp] + NADP(+) | intracellular | - | - | -
MNXR23864_i | H(+) + NADPH + a 3-oxo-hexanoyl-[acp] <=> an (R)-3-hydroxyhexanoyl-[acp] + NADP(+) | intracellular | 1.1.1.100 | MetaCyc_GHV3_108_MONOMER or MetaCyc_GHV3_169_MONOMER or MetaCyc_GHV3_233_MONOMER or MetaCyc_GHV3_240_MONOMER or MetaCyc_GHV3_303_MONOMER or MetaCyc_GHV3_353_MONOMER or MetaCyc_GHV3_737_MONOMER or MetaCyc_GHV3_1509_MONOMER or MetaCyc_GHV3_1710_MONOMER or MetaCyc_GHV3_1747_MONOMER or MetaCyc_GHV3_1765_MONOMER or MetaCyc_GHV3_1776_MONOMER or MetaCyc_GHV3_2397_MONOMER or MetaCyc_GHV3_2507_MONOMER or MetaCyc_GHV3_2651_MONOMER or MetaCyc_GHV3_2880_MONOMER or MetaCyc_GHV3_2934_MONOMER or MetaCyc_GHV3_2994_MONOMER or MetaCyc_GHV3_3143_MONOMER or MetaCyc_GHV3_3219_MONOMER or MetaCyc_GHV3_3698_MONOMER or MetaCyc_GHV3_3800_MONOMER or MetaCyc_GHV3_3886_MONOMER or MetaCyc_GHV3_3911_MONOMER or MetaCyc_GHV3_4162_MONOMER or MetaCyc_GHV3_4196_MONOMER or MetaCyc_GHV3_4272_MONOMER or MetaCyc_GHV3_4285_MONOMER or MetaCyc_GHV3_4677_MONOMER or MetaCyc_GHV3_4857_MONOMER or MetaCyc_GHV3_5047_MONOMER or MetaCyc_GHV3_5051_MONOMER or MetaCyc_GHV3_5053_MONOMER or MetaCyc_GHV3_5076_MONOMER or MetaCyc_GHV3_5123_MONOMER or MetaCyc_GHV3_5444_MONOMER or MetaCyc_GHV3_5670_MONOMER or MetaCyc_GHV3_5764_MONOMER | -
MNXR23865_i | H2O + a trans hex-2-enoyl-[acp] <=> an (R)-3-hydroxyhexanoyl-[acp] | intracellular | 4.2.1.59 | MetaCyc_GHV3_3691_MONOMER | -
MNXR23880_i | H(+) + NADPH + a trans tetradec-2-enoyl-[acp] <=> NADP(+) + a myristoyl-[acp] | intracellular | 1.3.1.39 | MetaCyc_GHV3_108_MONOMER or MetaCyc_GHV3_169_MONOMER or MetaCyc_GHV3_240_MONOMER or MetaCyc_GHV3_303_MONOMER or MetaCyc_GHV3_353_MONOMER or MetaCyc_GHV3_737_MONOMER or MetaCyc_GHV3_1509_MONOMER or MetaCyc_GHV3_1710_MONOMER or MetaCyc_GHV3_1765_MONOMER or MetaCyc_GHV3_1776_MONOMER or MetaCyc_GHV3_2397_MONOMER or MetaCyc_GHV3_2651_MONOMER or MetaCyc_GHV3_2880_MONOMER or MetaCyc_GHV3_2934_MONOMER or MetaCyc_GHV3_2994_MONOMER or MetaCyc_GHV3_3143_MONOMER or MetaCyc_GHV3_3219_MONOMER or MetaCyc_GHV3_3698_MONOMER or MetaCyc_GHV3_3800_MONOMER or MetaCyc_GHV3_3886_MONOMER or MetaCyc_GHV3_3911_MONOMER or MetaCyc_GHV3_4162_MONOMER or MetaCyc_GHV3_4196_MONOMER or MetaCyc_GHV3_4272_MONOMER or MetaCyc_GHV3_4285_MONOMER or MetaCyc_GHV3_4677_MONOMER or MetaCyc_GHV3_4857_MONOMER or MetaCyc_GHV3_5051_MONOMER or MetaCyc_GHV3_5053_MONOMER or MetaCyc_GHV3_5076_MONOMER or MetaCyc_GHV3_5123_MONOMER or MetaCyc_GHV3_5444_MONOMER or MetaCyc_GHV3_5670_MONOMER or MetaCyc_GHV3_5764_MONOMER | -
MNXR63797_i | H(+) + a myristoyl-[acp] + malonyl-CoA <=> CoA + CO(2) + a 3-oxo-palmitoyl-[acp] | intracellular | 2.3.1.41 | MetaCyc_GHV3_237_MONOMER or MetaCyc_GHV3_2875_MONOMER or MetaCyc_GHV3_2878_MONOMER or MetaCyc_GHV3_2879_MONOMER or MetaCyc_GHV3_3504_MONOMER or MetaCyc_GHV3_3510_MONOMER or MetaCyc_GHV3_3691_MONOMER or MetaCyc_GHV3_108_MONOMER or MetaCyc_GHV3_169_MONOMER or MetaCyc_GHV3_240_MONOMER or MetaCyc_GHV3_303_MONOMER or MetaCyc_GHV3_353_MONOMER or MetaCyc_GHV3_737_MONOMER or MetaCyc_GHV3_1509_MONOMER or MetaCyc_GHV3_1710_MONOMER or MetaCyc_GHV3_1765_MONOMER or MetaCyc_GHV3_1776_MONOMER or MetaCyc_GHV3_2397_MONOMER or MetaCyc_GHV3_2651_MONOMER or MetaCyc_GHV3_2880_MONOMER or MetaCyc_GHV3_2934_MONOMER or MetaCyc_GHV3_2994_MONOMER or MetaCyc_GHV3_3143_MONOMER or MetaCyc_GHV3_3219_MONOMER or MetaCyc_GHV3_3400_MONOMER or MetaCyc_GHV3_3448_MONOMER or MetaCyc_GHV3_3698_MONOMER or MetaCyc_GHV3_3800_MONOMER or MetaCyc_GHV3_3886_MONOMER or MetaCyc_GHV3_3911_MONOMER or MetaCyc_GHV3_4162_MONOMER or MetaCyc_GHV3_4196_MONOMER or MetaCyc_GHV3_4272_MONOMER or MetaCyc_GHV3_4285_MONOMER or MetaCyc_GHV3_4677_MONOMER or MetaCyc_GHV3_4857_MONOMER or MetaCyc_GHV3_5051_MONOMER or MetaCyc_GHV3_5053_MONOMER or MetaCyc_GHV3_5076_MONOMER or MetaCyc_GHV3_5123_MONOMER or MetaCyc_GHV3_5444_MONOMER or MetaCyc_GHV3_5670_MONOMER or MetaCyc_GHV3_5764_MONOMER | -
MNXR23882_i | H(+) + NADPH + a 3-oxo-palmitoyl-[acp] <=> an (R)-3-hydroxypalmitoyl-[acp] + NADP(+) | intracellular | 1.1.1.100 | MetaCyc_GHV3_3691_MONOMER | -